Naphthalene degradation in Limosilactobacillus reuteri
Subsystem of Lactobacillus reuteri strain KLR1002 (Tjmoutinho/Lactobacillus), a genome-scale metabolic model of Limosilactobacillus reuteri. It holds 7 reactions and 5 genes.
The model file names no subsystems; reactions are grouped by the subsystem or pathway that their identifiers have in BiGG, VMH, KEGG or MetaCyc, so a group may be only a fragment of its pathway.

1. rxn04723, EC 1.2.1.-
   H2O + NAD + 3-Methylsalicylaldehyde <=> NADH + 2 H+ + 3-Methylsalicylate  (cytosol)
   Genes: 1598_._294_._peg_._2069

2. (2-naphthyl)methanol:NAD+ oxidoreductase, EC 1.1.1.1
   NAD + (2-Naphthyl)methanol <=> NADH + H+ + 2-Naphthaldehyde  (cytosol)
   Genes: 1598_._294_._peg_._1138 or 1598_._294_._peg_._1177 or 1598_._294_._peg_._1221 or 1598_._294_._peg_._785

3. rxn04737, EC 1.2.1.-
   H2O + NAD + 2-Naphthaldehyde <=> NADH + 2 H+ + 2-Naphthoic acid  (cytosol)
   Genes: 1598_._294_._peg_._2069

4. salicylaldehyde:NAD+ oxidoreductase, EC 1.2.1.-, 1.2.1.65
   H2O + NAD + Salicylaldehyde <=> NADH + 2 H+ + SALC  (cytosol)
   Genes: 1598_._294_._peg_._2069

5. 1-hydroxymethylnaphthalene:NAD+ oxidoreductase, EC 1.1.1.1
   NAD + 1-Naphthalenemethanol <=> NADH + H+ + 1-Naphthaldehyde  (cytosol)
   Genes: 1598_._294_._peg_._1138 or 1598_._294_._peg_._1177 or 1598_._294_._peg_._1221 or 1598_._294_._peg_._785

6. rxn04727, EC 1.2.1.-
   H2O + NAD + 1-Naphthaldehyde <=> NADH + 2 H+ + 1-Naphthoic acid  (cytosol)
   Genes: 1598_._294_._peg_._2069

7. rxn04744, EC 1.2.1.-
   H2O + NAD + 4-Hydroxymethylsalicylaldehyde <=> NADH + 2 H+ + 4-Hydroxymethylsalicylate  (cytosol)
   Genes: 1598_._294_._peg_._2069

Genes: 1598_._294_._peg_._2069, 1598_._294_._peg_._1138, 1598_._294_._peg_._1177, 1598_._294_._peg_._1221, 1598_._294_._peg_._785